# Selenocompound metabolism - Arthrobacter sp. QXT-31
KEGG pathway arq00450
Organism: Arthrobacter sp. QXT-31 (Prokaryotes > Bacteria > Actinomycetota > Arthrobacter)
Projected from a reference pathway through KEGG orthologs, so not all of it need apply to this organism.
Class: Metabolism > Metabolism of other amino acids

Reactions
* L-Selenocysteine => L-Alanine + Hydrogen selenide. L-Selenocysteine + Reduced acceptor <=> Hydrogen selenide + L-Alanine + Acceptor (R03599, EC 4.4.1.16). Catalysed by cysteine desulfurase / selenocysteine lyase: BWQ92_03655.
* Hydrogen selenide => Selenophosphoric acid. ATP + Hydrogen selenide + H2O <=> AMP + Selenophosphoric acid + Orthophosphate (R03595, EC 2.7.9.3). Catalysed by selenide, water dikinase: BWQ92_17255.
* L-Seryl-tRNA(Sec) + Selenophosphoric acid => L-Selenocysteinyl-tRNA(Sec). L-Seryl-tRNA(Sec) + Selenophosphoric acid <=> L-Selenocysteinyl-tRNA(Sec) + Orthophosphate (R08219, EC 2.9.1.1). Catalysed by L-seryl-tRNA(Ser) seleniumtransferase: BWQ92_17265.
* Selenate => Adenylyl selenate. ATP + Selenate <=> Diphosphate + Adenylyl selenate (R04929, EC 2.7.7.4). Catalysed by sulfate adenylyltransferase subunit 1: BWQ92_15845; sulfate adenylyltransferase subunit 2: BWQ92_15840.
* L-Selenocysteine => L-Selenocystathionine. O-Phosphorylhomoserine + L-Selenocysteine <=> L-Selenocystathionine + Orthophosphate (R04944, EC 2.5.1.48). Catalysed by cystathionine gamma-synthase: BWQ92_16110, BWQ92_06795.
* Selenohomocysteine => L-Selenomethionine. Selenohomocysteine + 5-Methyltetrahydropteroyltri-L-glutamate <=> L-Selenomethionine + Tetrahydropteroyltri-L-glutamate (R09365, EC 2.1.1.13, 2.1.1.14). Catalysed by 5-methyltetrahydrofolate--homocysteine methyltransferase: BWQ92_12530; 5-methyltetrahydropteroyltriglutamate--homocysteine methyltransferase: BWQ92_20020.
* L-Selenomethionine => Selenomethionyl-tRNA(Met). ATP + L-Selenomethionine + tRNA(Met) <=> AMP + Diphosphate + Selenomethionyl-tRNA(Met) (R04773, EC 6.1.1.10). Catalysed by methionyl-tRNA synthetase: BWQ92_18880.
* L-Selenocysteine => L-Selenocystathionine. O-Succinyl-L-homoserine + L-Selenocysteine <=> L-Selenocystathionine + Succinate (R04946, EC 2.5.1.48). Catalysed by cystathionine gamma-synthase: BWQ92_16110, BWQ92_06795.
* Selenite => Hydrogen selenide. Hydrogen selenide + 3 NADP+ + 3 H2O <=> Selenite + 3 NADPH + 5 H+ (R03596, EC 1.8.1.9). Catalysed by thioredoxin reductase (NADPH): BWQ92_14920, BWQ92_10420.
* Methylselenic acid => Methaneselenol. 2 NADPH + 2 H+ + Methylselenic acid <=> 2 NADP+ + 2 H2O + Methaneselenol (R09372, EC 1.8.1.9). Catalysed by thioredoxin reductase (NADPH): BWQ92_14920, BWQ92_10420.
